Pathway: Quorum sensing - Staphylococcus aureus subsp. aureus ST228/10497 (MRSA)
KEGG pathway sauj02024
Organism: Staphylococcus aureus subsp. aureus ST228/10497 (MRSA) (Prokaryotes > Bacteria > Bacilli > Staphylococcus)
The steps and any description are KEGG's general ones. This genome's genes are matched to them by orthology.
Class: Cellular Processes > Cellular community - prokaryotes

[Interactions and regulation (reference wiring, genes placed by orthology)]
agrC activates agrA by phosphorylation.
agrA induces expression of agrA, agrC and agrB.
luxS is linked to R-THMF (relation type not given).
agrB is linked to agrC via GBAP.
agrA induces expression of sspA/splA/SAI2T2_1013290 [sspA].

[Genes]
luxS (SAI2T2_1015750): S-ribosylhomocysteine lyase [K07173; EC 4.4.1.21]
SAI2T2_1009850: Putative anthranilate synthase component I [K01657; EC 4.1.3.27]
trpG (SAI2T2_1009860): Anthranilate synthase component II [K01658; EC 4.1.3.27]
kdpE (SAI2T2_1015330): KDP operon transcriptional regulatory protein [K07667]
SAI2T2_1001790: Putative acyl-CoA synthetase FadE [K01897; EC 6.2.1.3]
ribD (SAI2T2_1013020): Riboflavin specific deaminase [K11752; EC 3.5.4.26, 1.1.1.193]
SAI2T2_1004790: Putative uncharacterized protein [K09936]
agrB (SAI2T2_1014950): Accessory gene regulator protein B 4 [K07813]
agrC (SAI2T2_1014960): Accessory gene regulator C [K07706; EC 2.7.13.3]
agrA (SAI2T2_1014970): Autoinducer sensor protein response regulator protein [K07707]
SAI2T2_1012970: HTH-type transcriptional regulator rot [K20338]
SAI2T2_1006970: Similar to peptide binding protein OppA [K15580]
oppB (SAI2T2_1006930): Oligopeptide transport system permease protein [K15581]
SAI2T2_1006940: Oligopeptide transport system permease protein OppC [K15582]
oppD (SAI2T2_1006950): Oligopeptide transport system ATP-binding protein OppD homologue [K15583]
oppF (SAI2T2_1006960): Oligopeptide ABC superfamily ATP binding cassette transporter, ABC protein [K10823]
rlp (SAI2T2_1001550): RGD-containing lipoprotein [K02035]
SAI2T2_1001820: Similar to nickel ABC transporter nickel-binding protein [K02035]
SAI2T2_1006980: Similar to oligopeptide ABC transporter,oligopeptide-binding protein [K02035]
SAI2T2_1001530: Oligopeptide ABC superfamily ATP binding cassette transporter, membrane protein [K02033]
oppB (SAI2T2_1007010): Probable oligopeptide transport system permease protein [K02033]
SAI2T2_1009990: Putative NikB [K02033]
SAI2T2_1001540: Putative uncharacterized protein [K02034]
SAI2T2_1007020: Similar to oligopeptide ABC transporter permease [K02034]
SAI2T2_1009980: Putative oligopeptide transport system permease protein oppC2 [K02034]
oppF (SAI2T2_1001520): Oligopeptide transport ATP-binding protein [K02031]
SAI2T2_1006990: Oligopeptide ABC transporter ATP-binding protein homologue [K02031]
SAI2T2_1009970: ABC transporter related [K02031]
appF (SAI2T2_1007000): Oligopeptide transport system ATP-binding protein AppF homologue [K02032]
SAI2T2_1009960: ABC transporter family protein [K02032]
lacD (SAI2T2_1016330): Tagatose=1,6-diphosphate aldolase [K01635; EC 4.1.2.40]
yidC (SAI2T2_1015410): Membrane protein insertase YidC [K03217]
sspA (SAI2T2_1007430): Glutamyl endopeptidase [K01318; EC 3.4.21.19]
SAI2T2_1013290: Serine protease SplF, putative [K01318; EC 3.4.21.19]
splA (SAI2T2_1013320): Serine protease splA [K01318; EC 3.4.21.19]
comK (SAI2T2_1007300): Competence transcription factor ComK [K02250]
secF (SAI2T2_1011910): Protein-export membrane protein SecDF [K12257]
SAI2T2_1016560: Protein translocase subunit SecY [K03076]
SAI2T2_1019910: Similar to preprotein translocase secY [K03076]
secA (SAI2T2_1005890): Protein translocase subunit SecA 1 [K03070; EC 7.4.2.8]
secA2 (SAI2T2_1019870): Protein translocase subunit SecA 2 [K03070; EC 7.4.2.8]
SAI2T2_1008830: Signal recognition particle [K03110]
ffh (SAI2T2_1008840): Signal recognition particle homolog [K03106; EC 3.6.5.4]
